Lactobacillus delbrueckii subsp. lactis strain KCTC 3035 (Tjmoutinho/Lactobacillus), a genome-scale metabolic model of Lactobacillus delbrueckii subsp. lactis: subsystems with one or two reactions
The model file names no subsystems; reactions are grouped by the subsystem or pathway that their identifiers have in BiGG, VMH, KEGG or MetaCyc, so a group may be only a fragment of its pathway.

Limonene and pinene degradation
- H2O + NAD + trans-2-Methyl-5-isopropylhexa-2,5-dienal ⇌ NADH + 2 H+ + trans-2-Methyl-5-isopropylhexa-2,5-dienoic acid in the cytosol. trans-2-Methyl-5-isopropylhexa-2,5-dienal dehydrogenase (EC 1.2.1.-), encoded by 29397_._16_._peg_._377.
- H2O + NAD + cis-2-Methyl-5-isopropylhexa-2,5-dienal ⇌ NADH + 2 H+ + cis-2-Methyl-5-isopropylhexa-2,5-dienoic acid in the cytosol. cis-2-Methyl-5-isopropylhexa-2,5-dienal dehydrogenase (EC 1.2.1.-), encoded by 29397_._16_._peg_._377.

S-adenosyl-L-methionine cycle I
- S-Ribosylhomocysteine → Homocysteine + 4-5-dihydroxy-2-3-pentanedione in the cytosol. S-ribosylhomocysteine lyase (EC 4.4.1.21), encoded by 29397_._16_._peg_._1504.

Methane metabolism
- ATP + D-fructose-6-phosphate ⇌ ADP + H+ + D-fructose-1,6-bisphosphate in the cytosol. ATP:D-fructose-6-phosphate 1-phosphotransferase (EC 2.7.1.11), encoded by (29397_._16_._peg_._1970 or 29397_._16_._peg_._824) or (29397_._16_._peg_._1615 or 29397_._16_._peg_._1616).
- D-fructose-1,6-bisphosphate ⇌ Glycerone-phosphate + Glyceraldehyde3-phosphate in the cytosol. D-fructose-1,6-bisphosphate D-glyceraldehyde-3-phosphate-lyase (glycerone-phosphate-forming) (EC 4.1.2.13), encoded by 29397_._16_._peg_._191.

homospermidine biosynthesis
- Putrescine + Spermidine ⇌ 1,3-Propanediamine + Homospermidine in the cytosol. Spermidine:putrescine 4-aminobutyltransferase (propane-1,3-diamine-forming) (EC 2.5.1.44, 2.5.1.45), encoded by 29397_._16_._peg_._312.

(aminomethyl)phosphonate degradation
- H2O + PPi → 2 Phosphate + H+ in the cytosol. diphosphate phosphohydrolase (EC 3.6.1.1), encoded by 29397_._16_._peg_._705.

Tropane, piperidine and pyridine alkaloid biosynthesis
- 2 Putrescine ⇌ NH3 + Homospermidine in the cytosol. Putrescine:putrescine 4-aminobutyltransferase (ammonia-forming) (EC 2.5.1.44), encoded by 29397_._16_._peg_._312.

beta-Alanine metabolism
- H2O + N-Acetyl-beta-alanine ⇌ Acetate + beta-Alanine in the cytosol. N-Acetyl-beta-alanine amidohydrolase (EC 3.5.1.21), encoded by 29397_._16_._peg_._1402.
- beta-Alanyl-CoA ⇌ NH3 + Acrylyl-CoA in the cytosol. beta-alanyl-CoA ammonia-lyase (acryloyl-CoA-forming) (EC 4.3.1.6), encoded by 29397_._16_._peg_._797.

Phosphonate and phosphinate metabolism
- CTP + Ciliatine ⇌ PPi + H+ + CMPciliatine in the cytosol. CTP:ethanolamine-phosphate cytidylyltransferase (EC 2.7.7.14), encoded by 29397_._16_._peg_._243.

Ascorbate and aldarate metabolism
- D-Mucic acid → H2O + 5-Dehydro-4-deoxy-D-glucarate in the cytosol. galactarate hydro-lyase (5-dehydro-4-deoxy-D-glucarate-forming) (EC 4.2.1.42), encoded by 29397_._16_._peg_._1817.
- Phosphate + H+ + GDP-L-galactose ⇌ GDP + L-Galactose 1-phosphate in the cytosol. rxn07493 (EC 2.7.7.-, 2.7.7.69), encoded by 29397_._16_._peg_._431.

Taurine and hypotaurine metabolism
- ATP + Acetate ⇌ ADP + Acetylphosphate in the cytosol. ATP:acetate phosphotransferase (EC 2.7.2.1, 2.7.2.15), encoded by 29397_._16_._peg_._964.
- Phosphate + Acetyl-CoA ⇌ CoA + Acetylphosphate in the cytosol. acetyl-CoA:phosphate acetyltransferase (EC 2.3.1.8), encoded by 29397_._16_._peg_._1001.

pyruvate fermentation to opines
- H2O + NAD + beta-Alanopine ⇌ NADH + Pyruvate + H+ + beta-Alanine in the cytosol. N-(D-1-carboxyethyl)-beta-alanine:NAD+ oxidoreductase (beta-alanine-forming) (EC 1.5.1.26), encoded by 29397_._16_._peg_._860.

Phenylalanine metabolism
- NAD + CoA + Acetaldehyde ⇌ NADH + Acetyl-CoA + H+ in the cytosol. acetaldehyde:NAD+ oxidoreductase (CoA-acetylating) (EC 1.2.1.10), encoded by 29397_._16_._peg_._54 or 29397_._16_._peg_._749.
- L-Phenylalanine + H+ → CO2 + Phenethylamine in the cytosol. L-phenylalanine carboxy-lyase (phenylethylamine-forming) (EC 4.1.1.28, 4.1.1.53), encoded by 29397_._16_._peg_._1127.

Fatty Acid Degradation
- 2 Acetyl-CoA ⇌ CoA + Acetoacetyl-CoA in the cytosol. Acetyl-CoA:acetyl-CoA C-acetyltransferase (EC 2.3.1.9), encoded by 29397_._16_._peg_._780 or 29397_._16_._peg_._780.
- NAD + 1-Alcohol ⇌ NADH + H+ + RCHO in the cytosol. primary_alcohol:NAD+ oxidoreductase (EC 1.1.1.1, 1.1.1.71), encoded by 29397_._16_._peg_._54 or 29397_._16_._peg_._655 or 29397_._16_._peg_._749.

L-proline biosynthesis II (from arginine)
- H2O + 2 H+ + Citrulline ⇌ CO2 + NH3 + Ornithine in the cytosol. L-Citrulline N5-carbamoyldihydrolase (EC 3.5.1.20), encoded by 29397_._16_._peg_._733.

poly(ribitol phosphate) wall teichoic acid biosynthesis I (B. subtilis)
- UDP-N-acetyl-D-mannosamine + Undecaprenyl diphospho N-acetyl-glucosamine ⇌ UDP + N-Acetyl-beta-D-mannosaminyl-1,4-N-acetyl-D- glucosaminyldiphosphoundecaprenol in the cytosol. UDP-N-acetyl-D-mannosamine:N-acetyl-beta-D-glucosaminyldiphosphoundecaprenol beta-1,4-N-acetylmannosaminyltransferase (EC 2.4.1.187), encoded by 29397_._16_._peg_._1170.

Steroid biosynthesis
- S-Adenosyl-L-methionine + Cycloartenol ⇌ S-Adenosyl-homocysteine + H+ + 24-Methylenecycloartanol in the cytosol. rxn07312 (EC 2.1.1.41), encoded by 29397_._16_._peg_._861.
- S-Adenosyl-L-methionine + Zymosterol ⇌ S-Adenosyl-homocysteine + H+ + Fecosterol in the cytosol. S-Adenosyl-L-methionine:zymosterol C-methyltransferase (EC 2.1.1.41), encoded by 29397_._16_._peg_._861.

fructan biosynthesis
- 2 Sucrose ⇌ D-Glucose + 1F-beta-D-Fructosylsucrose in the cytosol. sucrose:sucrose 1'-beta-D-fructosyltransferase (EC 2.4.1.99), encoded by 29397_._16_._peg_._1289.

glycerol degradation I
- Glycerol [cytosol] ⇌ Glycerol [extracellular]. glycerol transport in/out via diffusion reversible, encoded by 29397_._16_._peg_._1547 or 29397_._16_._peg_._1814.

citrate lyase activation
- ATP + Dephospho-CoA ⇌ Adenine + 2'-(5''-triphosphoribosyl)-3'-dephospho-CoA in the cytosol. ATP:3'-dephospho-CoA 5-triphosphoribosyltransferase (EC 2.4.2.52, 2.7.8.25), encoded by 29397_._16_._peg_._946.

Clavulanic acid biosynthesis
- L-Arginine + Glyceraldehyde3-phosphate ⇌ Phosphate + H+ + L-N2-(2-Carboxyethyl)arginine in the cytosol. rxn03762 (EC 2.5.1.66), encoded by 29397_._16_._peg_._1261.

Riboflavin metabolism
- ATP + Riboflavin ⇌ ADP + FMN + H+ in the cytosol. ATP:riboflavin 5'-phosphotransferase (EC 2.7.1.26), encoded by 29397_._16_._peg_._396 and 29397_._16_._peg_._396.
- ATP + FMN → PPi + FAD in the cytosol. ATP:FMN adenylyltransferase (EC 2.7.7.2), encoded by 29397_._16_._peg_._396 and 29397_._16_._peg_._396.

Carbon fixation in photosynthetic organisms
- Sedoheptulose 1,7-bisphosphate ⇌ Glycerone-phosphate + D-Erythrose4-phosphate in the cytosol. Sedoheptulose 1,7-bisphosphate D-glyceraldehyde-3-phosphate-lyase (EC 4.1.2.-, 4.1.2.13), encoded by 29397_._16_._peg_._191.
- Phosphate + D-fructose-6-phosphate → H2O + Acetylphosphate + D-Erythrose4-phosphate in the cytosol. D-fructose-6-phosphate D-erythrose-4-phosphate-lyase (adding phosphate; acetyl-phosphate-forming) (EC 4.1.2.22), encoded by 29397_._16_._peg_._1096.

Synthesis and degradation of ketone bodies
- H2O + Acetyl-CoA + Acetoacetyl-CoA → CoA + H+ + HMG-CoA in the cytosol. acetyl-CoA:acetoacetyl-CoA C-acetyltransferase (thioester-hydrolysing, carboxymethyl-forming) (EC 2.3.3.10, 4.1.3.5), encoded by 29397_._16_._peg_._778.

Ether lipid metabolism
- CMP + 2 H+ + Plasmenylethanolamine ⇌ CDPethanolamine + 1-Alkenyl-2-acylglycerol in the cytosol. rxn07261 (EC 2.7.8.1), encoded by 29397_._16_._peg_._909.
- CDPethanolamine + 1-Alkyl-2-acylglycerol ⇌ CMP + 2 H+ + 1-Alkyl-2-acylglycerophosphoethanolamine in the cytosol. CDPethanolamine:1-alkyl-2-acylglycerol ethanolaminephosphotransferase (EC 2.7.8.1), encoded by 29397_._16_._peg_._909.

succinoglycan biosynthesis
- UDP-galactose + Undecaprenylphosphate ⇌ UMP + alpha-D-Galactosyl-diphosphoundecaprenol in the cytosol. UDP galactose:undecaprenyl-phosphate galactose phosphotransferase (EC 2.7.8.6), encoded by 29397_._16_._peg_._1780 or 29397_._16_._peg_._1843 or 29397_._16_._peg_._1844.

Polycyclic aromatic hydrocarbon degradation
- H2O + NAD + 1-Hydroxy-2-naphthaldehyde ⇌ NADH + 2 H+ + 1-Hydroxy-2-naphthoate in the cytosol. rxn03921 (EC 1.2.1.-), encoded by 29397_._16_._peg_._377.
- H2O + NAD + o-Formylbenzoic acid ⇌ NADH + 2 H+ + Phthalate in the cytosol. 2-formylbenzoate:NAD+ oxidoreductase (EC 1.2.1.78), encoded by 29397_._16_._peg_._377.

Lysine degradation
- 2-Oxo-6-aminocaproate → H2O + H+ + delta1-Piperideine-2-carboxylate in the cytosol. 6-Amino-2-oxohexanoate cyclation, no gene assigned.
- H2O + NADP + Lysopine ⇌ NADPH + Pyruvate + L-Lysine + H+ in the cytosol. N2-(D-1-carboxylethyl)-L-lysine:NADP+ oxidoreductase (L-lysine-forming) (EC 1.5.1.16), encoded by 29397_._16_._peg_._829.

Butanoate metabolism
- ACTN ⇌ (S)-Acetoin in the cytosol. (R)-Acetoin racemase (EC 5.1.2.4), encoded by 29397_._16_._peg_._1100.

rubber biosynthesis
- Isopentenyldiphosphate + Farnesyldiphosphate → PPi + H+ + trans,trans,cis-Geranylgeranyl diphosphate in the cytosol. Farnesyl diphosphate:Isopentenyl diphosphate farnesyl cistransferase (EC 2.5.1.-), encoded by 29397_._16_._peg_._384.

Nitrogen metabolism
- H2O + NADP + Nitrite ⇌ NADPH + H+ + Nitrate in the cytosol. nitrite:NADP+ oxidoreductase (EC 1.7.1.2, 1.7.1.3), encoded by 29397_._16_._peg_._1326.

sophoraflavanone G biosynthesis
- DMAPP + Leachianone G ⇌ PPi + H+ + Sophoraflavanone G in the cytosol. dimethylallyl-diphosphate:leachianone-G 2''-dimethylallyltransferase (EC 2.5.1.71), encoded by 29397_._16_._peg_._265.

glycerol degradation V
- Phosphoenolpyruvate + Glycerone ⇌ Pyruvate + Glycerone-phosphate in the cytosol. Phosphoenolpyruvate:glycerone phosphotransferase (EC 2.7.1.121), encoded by 29397_._16_._peg_._1813 or 29397_._16_._peg_._1813 or 29397_._16_._peg_._1812 or 29397_._16_._peg_._1811.

heterolactic fermentation
- NAD + 6-Phospho-D-gluconate ⇌ NADH + CO2 + D-Ribulose5-phosphate in the cytosol. rxn11040 (EC 1.1.1.343, 1.1.1.44), encoded by 29397_._16_._peg_._1606.

ATP biosynthesis
- ADP [cytosol] + Phosphate [cytosol] + 4 H+ [extracellular] ⇌ H2O [cytosol] + ATP [cytosol] + 3 H+ [cytosol]. F(1)-ATPase (EC 3.6.3.14, 7.1.2.2), encoded by 29397_._16_._peg_._938 and 29397_._16_._peg_._939 and 29397_._16_._peg_._940 and 29397_._16_._peg_._941 and 29397_._16_._peg_._942.

D-Alanine metabolism
- L-Alanine ⇌ D-Alanine in the cytosol. alanine racemase (EC 5.1.1.1), encoded by 29397_._16_._peg_._1256 or 29397_._16_._peg_._1743.
- ATP + 2 D-Alanine → ADP + Phosphate + H+ + Ala-Ala in the cytosol. D-AlanineD-Alanine ligase (ADP-forming) (EC 6.3.2.4), no gene assigned.

Citrate cycle (TCA cycle)
- L-Malate ⇌ H2O + Fumarate in the cytosol. (S)-malate hydro-lyase (fumarate-forming) (EC 4.2.1.2), encoded by 29397_._16_._peg_._1681 or 29397_._16_._peg_._1682.

Lipopolysaccharide biosynthesis
- CTP + KDO → PPi + H+ + CMP-KDO in the cytosol. CTP:3-deoxy-D-manno-octulosonate cytidylyltransferase (EC 2.7.7.38), encoded by 29397_._16_._peg_._385.

superpathway of methylglyoxal degradation
- D-Lactate + Ubiquinone-8 → Pyruvate + Ubiquinol-8 in the cytosol. D-lactate dehydrogenase (EC 1.1.-.-, 1.1.2.4, 1.1.5.-), encoded by 29397_._16_._peg_._1508 or 29397_._16_._peg_._1768 or 29397_._16_._peg_._691 or 29397_._16_._peg_._862.

dibenzothiophene desulfurization
- H2O + 2'-Hydroxybiphenyl-2-sulfinate ⇌ Sulfite + 2-Biphenylol in the cytosol. 2'-hydroxybiphenyl-2-sulfinate sulfohydrolase (EC 3.13.1.3), encoded by 29397_._16_._peg_._1411.

lactose degradation II
- H2O + 3-Ketolactose ⇌ beta-D-Glucose + 3-Keto-beta-D-galactose in the cytosol. 3-Ketolactose galactohydrolase (EC 3.2.1.23), encoded by 29397_._16_._peg_._514.

Carotenoid biosynthesis
- Violaxanthin ⇌ Neoxanthin in the cytosol. violaxanthin-neoxanthin isomerase (epoxide-opening) (EC 5.3.99.9), encoded by 29397_._16_._peg_._1358 or 29397_._16_._peg_._1869 or 29397_._16_._peg_._1994 or 29397_._16_._peg_._24.
- 9'-cis-Neoxanthin ⇌ 9-cis-Violaxanthin in the cytosol. violaxanthin-neoxanthin isomerase (epoxide-opening) (EC 5.3.99.9), encoded by 29397_._16_._peg_._1358 or 29397_._16_._peg_._1869 or 29397_._16_._peg_._1994 or 29397_._16_._peg_._24.

Cyanoamino acid metabolism
- (Z)-Phenylacetaldehyde oxime ⇌ H2O + Benzyl cyanide in the cytosol. (Z)-phenylacetaldehyde-oxime hydro-lyase (EC 4.99.1.7), encoded by 29397_._16_._peg_._1256.

Metabolism of xenobiotics by cytochrome P450
- NADH + H+ + Chloral hydrate ⇌ H2O + NAD + Trichloroethanol in the cytosol. Trichloroethanol:NAD+ oxidoreductase (EC 1.1.1.1), encoded by 29397_._16_._peg_._54 or 29397_._16_._peg_._655 or 29397_._16_._peg_._749.

Glycerolipid metabolism
- ATP + Glycerol ⇌ ADP + H+ + Glycerol-3-phosphate in the cytosol. ATP:glycerol 3-phosphotransferase (EC 2.7.1.30), encoded by 29397_._16_._peg_._1672.
- NAD + Glycerol ⇌ NADH + H+ + D-Glyceraldehyde in the cytosol. Glycerol:NAD+ oxidoreductase (EC 1.1.1.-, 1.1.1.1, 1.1.1.21), encoded by 29397_._16_._peg_._54 or 29397_._16_._peg_._655 or 29397_._16_._peg_._749.

Glycosphingolipid biosynthesis - ganglio series
- CMP-N-acetylneuraminate + GM3 ⇌ CMP + H+ + GD3 in the cytosol. CMP-N-acetylneuraminate:alpha-N-acetylneuraminyl-2,3-beta-D-galactoside alpha-2,8-N-acetylneuraminyltransferase (EC 2.4.99.8), encoded by 29397_._16_._peg_._323.
- H2O + GM1 ⇌ Galactose + GM2 in the cytosol. D-Galactosyl-N-acetyl-D-galactosaminyl-(N-acetylneuraminyl)-D- galactosyl-D-glucosylceramide galactohydrolase (EC 3.2.1.23), encoded by 29397_._16_._peg_._514.

L-methionine salvage from L-homocysteine
- Homocysteine + S-Methyl-L-methionine ⇌ 2 L-Methionine + H+ in the cytosol. S-methylmethionine homocysteine transmethylase (EC 2.1.1.10), encoded by 29397_._16_._peg_._1295.

vicianin bioactivation
- Mandelonitrile + Vicianose ⇌ H2O + (R)-Vicianin in the cytosol. rxn02604 (EC 3.2.1.119), encoded by 29397_._16_._peg_._1937.

L-lysine biosynthesis V
- NADPH + H+ + N2-Acetyl-L-aminoadipyl-delta-phosphate → NADP + Phosphate + N2-Acetyl-L-aminoadipate semialdehyde in the cytosol. rxn04658 (EC 1.2.1.-), encoded by 29397_._16_._peg_._377.

Drug metabolism - other enzymes
- PRPP + 5-FU ⇌ PPi + 5-Fluorouridine monophosphate in the cytosol. 5-fluorouridine monophosphate:diphosphate phospho-alpha-D-ribosyl-transferase (EC 2.4.2.10), encoded by 29397_._16_._peg_._301.
- H2O + H+ + 5'-Deoxy-5-fluorocytidine ⇌ NH3 + Doxifluridine in the cytosol. 5'-deoxy-5-fluorocytidine aminohydrolase (EC 3.5.4.5), encoded by 29397_._16_._peg_._320.

C5-Branched dibasic acid metabolism
- CO2 + 2-Oxobutyrate ⇌ H+ + Methyloxaloacetate in the cytosol. methyloxaloacetate carboxy-lyase (2-oxobutanoate-forming) (EC 4.1.1.3), encoded by 29397_._16_._peg_._702.

sedoheptulose bisphosphate bypass
- ATP + Sedoheptulose7-phosphate ⇌ ADP + H+ + Sedoheptulose 1,7-bisphosphate in the cytosol. ATP:Sedoheptulose 7-phosphate 1-phosphotransferase (EC 2.7.1.11), encoded by (29397_._16_._peg_._1970 or 29397_._16_._peg_._824) or (29397_._16_._peg_._1615 or 29397_._16_._peg_._1616).

pentose phosphate pathway (oxidative branch) I
- NADP + D-glucose-6-phosphate ⇌ NADPH + H+ + 6-phospho-D-glucono-1-5-lactone in the cytosol. D-glucose-6-phosphate:NADP+ 1-oxidoreductase (EC 1.1.1.363, 1.1.1.49), encoded by 29397_._16_._peg_._149.

superpathway of pentose and pentitol degradation
- D-Arabinonate ⇌ H2O + 2-Dehydro-3-deoxy-D-xylonate in the cytosol. D-Arabinonate hydro-lyase (EC 4.2.1.5), encoded by 29397_._16_._peg_._275.

L-leucine degradation I
- NAD + CoA + 4MOP → NADH + CO2 + Isovaleryl-CoA in the cytosol. 4-methyl-2-oxopentanoate:NAD+ oxidoreductase (CoA-mehtylpropanoylating) (EC 1.2.1.25), no gene assigned.

enterobacterial common antigen biosynthesis
- UDP-N-acetylglucosamine + Undecaprenylphosphate → UMP + Undecaprenyl diphospho N-acetyl-glucosamine in the cytosol. UDP-N-acetyl-D-glucosamine:undecaprenyl-phosphate N-acetyl-D-glucosamine phosphotransferase (EC 2.7.8.33), no gene assigned.

glycine betaine biosynthesis IV (from glycine)
- S-Adenosyl-homocysteine + H+ + BET → S-Adenosyl-L-methionine + Dimethylglycine in the cytosol. S-adenosyl-L-methionine:N,N-dimethylglycine N-methyltransferase (EC 2.1.1.-, 2.1.1.157, 2.1.1.161), no gene assigned.
- S-Adenosyl-homocysteine + H+ + Dimethylglycine → S-Adenosyl-L-methionine + Sarcosine in the cytosol. S-adenosyl-L-methionine:sarcosine N-methyltransferase (EC 2.1.1.-, 2.1.1.156, 2.1.1.157), no gene assigned.

L-isoleucine degradation I
- NAD + CoA + 3MOP → NADH + CO2 + 2-Methylbutyryl-CoA in the cytosol. (S)-3-methyl-2-oxopentanoate:NAD+ 2-oxidoreductase (CoA-methylbutanoylating) (EC 1.2.1.-, 1.2.1.25), no gene assigned.

superpathway of chorismate metabolism
- 1-4-Dihydroxy-2-naphthoate + Farnesylfarnesylgeraniol → CO2 + PPi + 2-Demethylmenaquinol 8 in the cytosol. 1,4-dihydroxy-2-naphthoate octaprenyltransferase (EC 2.5.1.74), no gene assigned.